A KEGG organism pathway
Organism: Streptomyces sp. RPA4-5 (Prokaryotes > Bacteria > Actinomycetota > Streptomyces)
The steps and any description are KEGG's general ones. This genome's genes are matched to them by orthology.
Only part of this genome's gene assignments is listed here.

Reactions:
  4-Methylbenzyl alcohol => p-Tolualdehyde. 4-Methylbenzyl alcohol + NAD+ <=> p-Tolualdehyde + NADH + H+ (R05282, EC 1.1.1.90). Catalysed by aryl-alcohol dehydrogenase: HEP86_08930.
  2-Methylbenzyl alcohol => 2-Methylbenzaldehyde. 2-Methylbenzyl alcohol + NAD+ <=> 2-Methylbenzaldehyde + NADH + H+ (R05348, EC 1.1.1.90). Catalysed by aryl-alcohol dehydrogenase: HEP86_08930.
  3-Methylbenzyl alcohol => 3-Methylbenzaldehyde. 3-Methylbenzyl alcohol + NAD+ <=> 3-Methylbenzaldehyde + NADH + H+ (R05347, EC 1.1.1.90). Catalysed by aryl-alcohol dehydrogenase: HEP86_08930.
  2-Hydroxy-5-methyl-cis,cis-muconate <=> 2-Oxo-5-methyl-cis-muconate (R05389, EC 5.3.2.6). Catalysed by 4-oxalocrotonate tautomerase: HEP86_31835.

Name of this pathway: Xylene degradation - Streptomyces sp. RPA4-5
KEGG pathway srpa00622
Class: Metabolism > Xenobiotics biodegradation and metabolism
